finalModels (diCenzo-GC/S_meliloti_pSymA_swapping): Nitrogen metabolism
Organism: an organism or community that the file does not name
7 reactions and 17 genes.
The model file names no subsystems; reactions are grouped by the subsystem or pathway that their identifiers have in BiGG, VMH, KEGG or MetaCyc, so a group may be only a fragment of its pathway.

reaction | equation | compartment | EC | gene rule | PMID
Reduced azurin:oxygen oxidoreductase | H2O + NO + Oxidized azurin ⇌ 2 H+ + Nitrite + Reduced azurin | cytosol | 1.7.2.1 | sma1250 | -
ammonium-hydroxide:NADP+ oxidoreductase | 5 H+ + 3 NADH + Nitrite → 2 H2O + 3 NAD + NH3 | cytosol | 1.6.6.-, 1.7.1.15, 1.7.1.4 | smb20986 and smb20985 and smb20984 | -
ammonium-hydroxide:NAD(P)+ oxidoreductase | 5 H+ + 3 NADPH + Nitrite → 2 H2O + 3 NADP + NH3 | cytosol | 1.7.1.4 | smb20985 or smb20984 | -
Carbonic acid hydro-lyase | H+ + H2CO3 ⇌ CO2 + H2O | cytosol | 4.2.1.1 | smc04083 or sma0045 | -
Nitrous-oxide:(acceptor) oxidoreductase (NO-forming) | 2 H+ + NADH + 2 NO ⇌ H2O + NAD + Nitrous oxide | cytosol | 1.7.1.14 | sma1276 or sma1273 | -
carbamate hydro-lyase | 2 H+ + Carbamate ⇌ CO2 + NH3 | cytosol | 3.5.1.110, 4.2.1.104 | none (spontaneous) | -
nitrogenase | 16 ATP + 16 H2O + N2 + 8 Reducedferredoxin → 6 H+ + 16 ADP + 16 Phosphate + H2 + 8 Oxidizedferredoxin + 2 Fixed ammonia | cytosol | 1.18.6.1 | sma0825 and sma0827 and sma0829 and sma0822 and sma0819 and sma1211 and sma1210 and sma0814 and sma0873 | -

Genes: smb20986, smb20985, smb20984, sma1250, smc04083, sma0045, sma1276, sma1273, sma0825, sma0827, sma0829, sma0822, sma0819, sma1211, sma1210, sma0814, sma0873